A KEGG organism pathway
Organism: Rhodococcus sp. H-CA8f (Prokaryotes > Bacteria > Actinomycetota > Rhodococcus)
Projected from a reference pathway through KEGG orthologs, so not all of it need apply to this organism.
Only part of this genome's gene assignments is listed here.

Reactions:
L-Glutamate => gamma-L-Glutamyl-L-cysteine. ATP + L-Glutamate + L-Cysteine <=> ADP + Orthophosphate + gamma-L-Glutamyl-L-cysteine (R00894, EC 6.3.2.2). Catalysed by glutamate---cysteine ligase: egtA (CPI83_08630); glutamate---cysteine ligase / carboxylate-amine ligase: CPI83_01445, CPI83_21705, CPI83_23415.
5-Oxoproline => L-Glutamate. ATP + 5-Oxoproline + 2 H2O <=> ADP + Orthophosphate + L-Glutamate (R00251, EC 3.5.2.9). Catalysed by 5-oxoprolinase (ATP-hydrolysing) subunit A: CPI83_25345.
Glutathione => Glutathione disulfide. Hydrogen peroxide + 2 Glutathione <=> Glutathione disulfide + 2 H2O (R00274, EC 1.11.1.9). Catalysed by glutathione peroxidase: CPI83_24035.
Cys-Gly => Glycine + L-Cysteine. Cys-Gly + H2O <=> L-Cysteine + Glycine (R00899, EC 3.4.11.1, 3.4.11.2). Catalysed by leucyl aminopeptidase: CPI83_12195; aminopeptidase N: pepN (CPI83_11110), pepN (CPI83_13880).
R-S-Cysteinylglycine => S-Substituted L-cysteine + Glycine. R-S-Cysteinylglycine + H2O <=> S-Substituted L-cysteine + Glycine (R04951, EC 3.4.11.1, 3.4.11.2). Catalysed by leucyl aminopeptidase: CPI83_12195; aminopeptidase N: pepN.
NADP+ => NADPH. Isocitrate + NADP+ <=> 2-Oxoglutarate + CO2 + NADPH + H+ (R00267, EC 1.1.1.42). Catalysed by isocitrate dehydrogenase: CPI83_19195.
NADP+ => NADPH. 6-Phospho-D-gluconate + NADP+ <=> D-Ribulose 5-phosphate + CO2 + NADPH + H+ (R01528, EC 1.1.1.44). Catalysed by 6-phosphogluconate dehydrogenase: gnd (CPI83_00115), CPI83_14560.
NADP+ => NADPH. beta-D-Glucose 6-phosphate + NADP+ <=> D-Glucono-1,5-lactone 6-phosphate + NADPH + H+ (R02736, EC 1.1.1.363, 1.1.1.49). Catalysed by glucose-6-phosphate 1-dehydrogenase: CPI83_14850.
Putrescine => Spermidine. S-Adenosylmethioninamine + Putrescine <=> 5'-Methylthioadenosine + Spermidine (R01920, EC 2.5.1.16). Catalysed by spermidine synthase: CPI83_04240.
Cadaverine => Aminopropylcadaverine. S-Adenosylmethioninamine + Cadaverine <=> 5'-Methylthioadenosine + Aminopropylcadaverine (R08359, EC 2.5.1.16). Catalysed by spermidine synthase: CPI83_04240.

Name of this pathway: Glutathione metabolism - Rhodococcus sp. H-CA8f
KEGG pathway rhoh00480
Class: Metabolism > Metabolism of other amino acids
